Model Exported from COBRA Toolbox (maranasgroup/iPotri3463): Reactions with no subsystem (part 9 of 15)
Organism: an organism or community that the file does not name
2054 reactions and 3018 genes.

1115. 3-oxo-arachidoyl-CoA reductase (EC-1.1.1.330)
   NADPH + H + 3-oxoicosanoyl-CoA -> NADP + (3R)-3-hydroxy-arachidoyl-CoA  (unknownCompartment1)

1116. 3-hydroxy-arachidoyl-CoA dehydratase (EC-4.2.1.134)
   (3R)-3-hydroxy-arachidoyl-CoA -> H2O + trans-arachido-2-enoyl-CoA  (unknownCompartment1)
   Genes: COBRAProtein2594 or COBRAProtein431 or COBRAProtein1207 or COBRAProtein514 or COBRAProtein1344 or COBRAProtein2928 or COBRAProtein1485

1117. very-long-chain enoyl-CoA reductase
   NADPH + H + trans-arachido-2-enoyl-CoA -> NADP + icosanoyl-CoA  (unknownCompartment1)
   Genes: COBRAProtein2130 or COBRAProtein210 or COBRAProtein1655

1118. 3-hydroxyisobutyryl-CoA hydrolase
   H2O + 3-hydroxypropanoyl-CoA -> H + CoA + 3-hydroxypropanoate  (unknownCompartment1)

1119. 3-hydroxypropionate dehydrogenase
   NAD + 3-hydroxypropanoate -> NADH + H + 3-oxopropanoate  (unknownCompartment1)

1120. malonate-semialdehyde dehydrogenase (EC-1.2.1.18)
   NADP + CoA + 3-oxopropanoate <-> NADPH + CO2 + acetyl-CoA  (unknownCompartment1)
   Genes: COBRAProtein1875

1121. H2O transfer reaction
   H2O (water_c[c][L]) <-> H2O (water_g[g][L])  (unknownCompartment1)

1122. (Z)-1-(glutathion-S-yl)-N-hydroxy-2-phenylethan-1-imine transfer reaction
   (Z)-1-(glutathion-S-yl)-N-hydroxy-2-phenylethan-1-imine (cpd_12384_c[c][L]) <-> (Z)-1-(glutathion-S-yl)-N-hydroxy-2-phenylethan-1-imine (cpd_12384_m[m][L])  (unknownCompartment1)

1123. Cd2 transfer reaction
   Cd2 (cd2_c[c][L]) <-> Cd2 (cd2_g[g][L])  (unknownCompartment1)

1124. dGTP transfer reaction
   dGTP (dgtp_c[c][L]) <-> dGTP (dgtp_er[er][L])  (unknownCompartment1)

1125. NAD kinase (EC-2.7.1.23)
   NAD + ATP -> H + ADP + NADP  (unknownCompartment1)
   Genes: COBRAProtein229 or COBRAProtein1840 or COBRAProtein3399 or COBRAProtein2249 or COBRAProtein3400 or COBRAProtein476 or COBRAProtein1159

1126. oleamide transfer reaction
   oleamide (cpd6666_1_c[c][L]) <-> oleamide (cpd6666_1_x[x][L])  (unknownCompartment1)

1127. oleamide hydrolase (EC-3.5.1.99)
   H2O + oleamide <-> oleate + ammonium  (unknownCompartment1)
   Genes: COBRAProtein249 or COBRAProtein1073 or COBRAProtein1559

1128. acyl-CoA synthetase (EC-6.2.1.3)
   CoA + ATP + oleate -> AMP + diphosphate + oleoyl-CoA  (unknownCompartment1)
   Genes: COBRAProtein1904 or COBRAProtein2024 or COBRAProtein758 or COBRAProtein1154 or COBRAProtein1110 or COBRAProtein785 or COBRAProtein1706 or COBRAProtein574 or COBRAProtein482 or COBRAProtein2455 or COBRAProtein86 or COBRAProtein176 or COBRAProtein1505 or COBRAProtein1518 or COBRAProtein2071 or COBRAProtein786 or COBRAProtein2720 or COBRAProtein57 or COBRAProtein1517 or COBRAProtein648 or COBRAProtein2721 or COBRAProtein3001

1129. oleoyl-CoA transfer reaction
   oleoyl-CoA (oleoyl_coa_c[c][L]) <-> oleoyl-CoA (oleoyl_coa_x[x][L])  (unknownCompartment1)

1130. isobutanoyl-CoA transfer reaction
   isobutanoyl-CoA (isobutyryl_coa_c[c][L]) <-> isobutanoyl-CoA (isobutyryl_coa_m[m][L])  (unknownCompartment1)

1131. isobutyryl-CoA dehydrogenase (EC-1.3.8)
   H + FAD + isobutanoyl-CoA -> FADH2 + methylacrylyl-CoA  (unknownCompartment1)

1132. Methylacrylyl-CoA hydratase (EC-4.2.1.17)
   H2O + methylacrylyl-CoA -> (S)-3-hydroxy-isobutanoyl-CoA  (unknownCompartment1)

1133. 3-hydroxyisobutyryl-CoA hydrolase (EC-3.1.2.4)
   H2O + (S)-3-hydroxy-isobutanoyl-CoA -> H + CoA + (S)-3-hydroxy-isobutanoate  (unknownCompartment1)
   Genes: COBRAProtein1461 or COBRAProtein2097 or COBRAProtein1469 or COBRAProtein3117 or COBRAProtein3440 or COBRAProtein3107 or COBRAProtein3454 or COBRAProtein458 or COBRAProtein152 or COBRAProtein3108 or COBRAProtein1462 or COBRAProtein2623 or COBRAProtein2727 or COBRAProtein1367

1134. 3-hydroxyisobutyrate dehydrogenase (EC-1.1.1.31)
   NAD + (S)-3-hydroxy-isobutanoate -> NADH + H + (S)-methylmalonate-semialdehyde  (unknownCompartment1)
   Genes: COBRAProtein409

1135. methylmalonate-semialdehyde dehydrogenase (CoA-acylating)
   NAD + H2O + CoA + (S)-methylmalonate-semialdehyde -> NADH + H + hydrogencarbonate + propanoyl-CoA  (unknownCompartment1)
   Genes: COBRAProtein1866 or COBRAProtein244 or COBRAProtein93 or COBRAProtein1865 or COBRAProtein246 or COBRAProtein245 or COBRAProtein1875 or COBRAProtein1128

1136. ammonia-dependent carbamoyl-phosphate synthase (EC-6.3.4.16)
   2 ATP + hydrogencarbonate + ammonium -> 2 H + carbamoyl phosphate + 2 ADP + phosphate  (unknownCompartment1)
   Genes: COBRAProtein2413 or COBRAProtein148 or COBRAProtein1975 or COBRAProtein1799 or COBRAProtein707

1137. carbonic anhydrase (EC-4.2.1.1)
   H + hydrogencarbonate <-> H2O + CO2  (unknownCompartment1)
   Genes: COBRAProtein312

1138. 1.3.8 -- With a flavin as acceptor
   H + propanoyl-CoA + an oxidized electron-transfer flavoprotein -> acryloyl-CoA + a reduced electron-transfer flavoprotein  (unknownCompartment1)

1139. electron transfer flavoprotein-ubiquinone oxidoreductase (EC-1.5.5.1)
   a ubiquinone + a reduced electron-transfer flavoprotein <-> H + an ubiquinol + an oxidized electron-transfer flavoprotein  (unknownCompartment1)
   Genes: COBRAProtein2998

1140. ubiquinol:oxygen oxidoreductase (EC-1.10.3.11)
   oxygen + 2 an ubiquinol -> 2 H2O + 2 a ubiquinone  (unknownCompartment1)
   Genes: COBRAProtein2332 or COBRAProtein2331 or COBRAProtein2759 or COBRAProtein2194 or COBRAProtein832 or COBRAProtein725

1141. NADH:ubiquinone oxidoreductase (EC-1.6.5.9)
   NADH + H + a ubiquinone -> NAD + an ubiquinol  (unknownCompartment1)
   Genes: COBRAProtein842 or COBRAProtein1907 or COBRAProtein28 or COBRAProtein808 or COBRAProtein1832 or COBRAProtein2266 or COBRAProtein1498 or COBRAProtein360 or COBRAProtein807 or COBRAProtein1122 or COBRAProtein806 or COBRAProtein951 or COBRAProtein2200 or COBRAProtein2570 or COBRAProtein2202 or COBRAProtein846 or COBRAProtein850 or COBRAProtein201 or COBRAProtein1834 or COBRAProtein2569 or COBRAProtein1560 or COBRAProtein2568 or COBRAProtein2205

1142. biochanin A-7-O-glucoside transfer reaction
   biochanin A-7-O-glucoside (cpd_4563_c[c][L]) <-> biochanin A-7-O-glucoside (cpd_4563_g[g][L])  (unknownCompartment1)

1143. 2-(-methylthio)alkylmalate dehydratase
   2-(7-methylthio)heptylmalate -> H2O + 2-(2-methylthio)heptylmaleate  (unknownCompartment1)
   Genes: COBRAProtein1765 and COBRAProtein2004

1144. malonyl-CoA transfer reaction
   malonyl-CoA (malonyl_coa_c[c][L]) <-> malonyl-CoA (malonyl_coa_g[g][L])  (unknownCompartment1)

1145. AMP transfer reaction
   AMP (amp_c[c][L]) <-> AMP (amp_m[m][L])  (unknownCompartment1)

1146. (S)-malate transfer reaction
   (S)-malate (mal_c[c][L]) <-> (S)-malate (mal_x[x][L])  (unknownCompartment1)

1147. malate dehydrogenase (EC-1.1.1.37)
   NAD + (S)-malate -> H + NADH + oxaloacetate  (unknownCompartment1)
   Genes: COBRAProtein2241 or COBRAProtein3049 or COBRAProtein2624 or COBRAProtein530 or COBRAProtein387 or COBRAProtein2008 or COBRAProtein252 or COBRAProtein922 or COBRAProtein529 or COBRAProtein3050 or COBRAProtein337 or COBRAProtein1763 or COBRAProtein1352 or COBRAProtein1479 or COBRAProtein3102 or COBRAProtein3101 or COBRAProtein862 or COBRAProtein528 or COBRAProtein734 or COBRAProtein3448 or COBRAProtein1869

1148. cinnamaldehyde:oxygen oxidoreductase (EC-1.2.3.9)
   oxygen + H2O + cinnamaldehyde -> H + hydrogen peroxide + trans-cinnamate  (unknownCompartment1)
   Genes: COBRAProtein1936 or COBRAProtein1937

1149. cinnamate 4-hydroxylase (EC-1.14.13.11)
   oxygen + H + NADPH + trans-cinnamate -> H2O + NADP + 4-coumarate  (unknownCompartment1)
   Genes: COBRAProtein3229 or COBRAProtein1288 or COBRAProtein3327 or COBRAProtein2576

1150. 4-coumarate--CoA ligase (EC-6.2.1.12)
   CoA + ATP + 4-coumarate -> diphosphate + AMP + 4-coumaroyl-CoA  (unknownCompartment1)
   Genes: COBRAProtein1377 or COBRAProtein3300 or COBRAProtein3286 or COBRAProtein3195 or COBRAProtein3389 or COBRAProtein3301 or COBRAProtein830 or COBRAProtein2866 or COBRAProtein881 or COBRAProtein3303 or COBRAProtein2523 or COBRAProtein3432 or COBRAProtein3093 or COBRAProtein2522 or COBRAProtein803 or COBRAProtein1246 or COBRAProtein1378 or COBRAProtein3431 or COBRAProtein2889 or COBRAProtein1104 or COBRAProtein31 or COBRAProtein2520 or COBRAProtein1210 or COBRAProtein20 or COBRAProtein3302 or COBRAProtein1247 or COBRAProtein427

1151. shikimate O-hydroxycinnamoyltransferase (EC-2.3.1.133)
   4-coumaroyl-CoA + shikimate -> CoA + trans-5-O-(4-coumaroyl)shikimate  (unknownCompartment1)
   Genes: COBRAProtein800 or COBRAProtein2121 or COBRAProtein2955 or COBRAProtein2592 or COBRAProtein675 or COBRAProtein33 or COBRAProtein2591 or COBRAProtein676 or COBRAProtein3466 or COBRAProtein1664 or COBRAProtein1304 or COBRAProtein2442 or COBRAProtein1031

1152. p-coumaroyl ester 3'-hydroxylase (EC-1.14.13.36)
   oxygen + H + NADPH + trans-5-O-(4-coumaroyl)shikimate -> H2O + NADP + 5-O-caffeoylshikimate  (unknownCompartment1)
   Genes: COBRAProtein1170 or COBRAProtein1535 or COBRAProtein462

1153. caffeoyl-CoA:shikimate O-(hydroxycinnamoyl)transferase (EC-2.3.1)
   CoA + 5-O-caffeoylshikimate -> trans-caffeoyl-CoA + shikimate  (unknownCompartment1)
   Genes: COBRAProtein3402 or COBRAProtein287 or COBRAProtein1132

1154. cinnamate:CoA ligase (EC-6.2.1)
   CoA + ATP + trans-cinnamate -> diphosphate + AMP + (E)-cinnamoyl-CoA  (unknownCompartment1)
   Genes: COBRAProtein2866 or COBRAProtein3300 or COBRAProtein2523 or COBRAProtein1247 or COBRAProtein2522 or COBRAProtein1104 or COBRAProtein2520 or COBRAProtein3301 or COBRAProtein830 or COBRAProtein2889 or COBRAProtein20 or COBRAProtein3303 or COBRAProtein427 or COBRAProtein3432 or COBRAProtein881 or COBRAProtein3302 or COBRAProtein1210 or COBRAProtein1246 or COBRAProtein3431 or COBRAProtein3093

1155. 1-oleoyl-2-palmitoyl-phosphatidylglycerol transfer reaction
   1-oleoyl-2-palmitoyl-phosphatidylglycerol (cpd_2183_c[c][L]) <-> 1-oleoyl-2-palmitoyl-phosphatidylglycerol (cpd_2183_x[x][L])  (unknownCompartment1)

1156. acyl-lipid (n3)-(Z)-desaturase (ferredoxin)
   oxygen + 1-oleoyl-2-palmitoyl-phosphatidylglycerol + 2 a reduced ferredoxin iron-sulfur cluster -> 2 H2O + 2 H + 2 an oxidized ferredoxin iron-sulfur cluster + 1-linoleoyl-2-palmitoyl-phosphatidylglycerol  (unknownCompartment1)
   Genes: COBRAProtein3208 or COBRAProtein1395

1157. 1-18:2-2-16:0-phosphatidylglycerol desaturase (EC-1.14.19.35)
   oxygen + 2 a reduced ferredoxin iron-sulfur cluster + 1-linoleoyl-2-palmitoyl-phosphatidylglycerol -> 2 H2O + 2 H + 2 an oxidized ferredoxin iron-sulfur cluster + 1-alpha-linolenoyl-2-palmitoyl-phosphatidylglycerol  (unknownCompartment1)
   Genes: COBRAProtein1668 or COBRAProtein224 or COBRAProtein2118

1158. 1-18:3-2-16:0-phosphatidylglycerol desaturase (EC-1.14.19.43)
   oxygen + 2 a reduced ferredoxin iron-sulfur cluster + 1-alpha-linolenoyl-2-palmitoyl-phosphatidylglycerol -> 2 H2O + 2 H + 2 an oxidized ferredoxin iron-sulfur cluster + 1-alpha-linolenoyl-2-(3E)-hexadecenoyl-phosphatidylglycerol  (unknownCompartment1)
   Genes: COBRAProtein370 or COBRAProtein2270

1159. 1-alpha-linolenoyl-2-(3E)-hexadecenoyl-phosphatidylglycerol transfer reaction
   1-alpha-linolenoyl-2-(3E)-hexadecenoyl-phosphatidylglycerol (cpd_2186_c[c][L]) <-> 1-alpha-linolenoyl-2-(3E)-hexadecenoyl-phosphatidylglycerol (cpd_2186_x[x][L])  (unknownCompartment1)

1160. L-asparagine transfer reaction
   L-asparagine (asn_c[c][L]) <-> L-asparagine (asn_p[p][L])  (unknownCompartment1)

1161. beta-cyano-L-alanine hydratase (EC-4.2.1.65)
   L-asparagine <-> H2O + H + 3-cyano-L-alanine  (unknownCompartment1)
   Genes: COBRAProtein989 or COBRAProtein1415 or COBRAProtein1950 or COBRAProtein2922

1162. beta-cyano-L-alanine nitrilase (EC-3.5.5.4)
   2 H2O + H + 3-cyano-L-alanine -> ammonium + L-aspartate  (unknownCompartment1)
   Genes: COBRAProtein989 or COBRAProtein1415 or COBRAProtein1950 or COBRAProtein2922

1163. H transfer reaction
   H (proton_c[c][L]) <-> H (proton_p[p][L])  (unknownCompartment1)

1164. -
   H + ammonia <-> ammonium  (unknownCompartment1)

1165. ribose-phosphate diphosphokinase (EC-2.7.6.1)
   ATP + D-ribose 5-phosphate -> H + AMP + 5-phospho-alpha-D-ribose 1-diphosphate  (unknownCompartment1)
   Genes: COBRAProtein1990 or COBRAProtein714 or COBRAProtein460 or COBRAProtein2728 or COBRAProtein138 or COBRAProtein1172

1166. dihydroxyacetone kinase (EC-2.7.1.29)
   ATP + dihydroxyacetone <-> H + ADP + glycerone phosphate  (unknownCompartment1)
   Genes: COBRAProtein3392 or COBRAProtein2189 or COBRAProtein2363 or COBRAProtein3385 or COBRAProtein2775 or COBRAProtein3324 or COBRAProtein3325 or COBRAProtein2188

1167. fructose bisphosphate aldolase (EC-4.1.2.13)
   beta-D-fructose 1,6-bisphosphate <-> glycerone phosphate + D-glyceraldehyde 3-phosphate  (unknownCompartment1)
   Genes: COBRAProtein1917 or COBRAProtein1488 or COBRAProtein2051 or COBRAProtein2779 or COBRAProtein963 or COBRAProtein1373 or COBRAProtein1725 or COBRAProtein415 or COBRAProtein3190 or COBRAProtein2324

1168. glycerol 3-phosphate dehydrogenase (EC-1.1.1.8)
   H + NADH + glycerone phosphate -> NAD + sn-glycerol 3-phosphate  (unknownCompartment1)
   Genes: COBRAProtein2897 or COBRAProtein2517 or COBRAProtein19 or COBRAProtein1259 or COBRAProtein817

1169. glycerol-3-phosphate dehydrogenase
   H + FAD + sn-glycerol 3-phosphate <-> FADH2 + glycerone phosphate  (unknownCompartment1)

1170. dihydroxyacetone kinase (EC-2.7.1.29)
   ATP + dihydroxyacetone <-> H + ADP + glycerone phosphate  (unknownCompartment1)
   Genes: COBRAProtein3392 or COBRAProtein2189 or COBRAProtein2363 or COBRAProtein3385 or COBRAProtein2775 or COBRAProtein3324 or COBRAProtein3325 or COBRAProtein2188

1171. glycerol 3-phosphate dehydrogenase (EC-1.1.1.8)
   NADH + H + glycerone phosphate -> NAD + sn-glycerol 3-phosphate  (unknownCompartment1)
   Genes: COBRAProtein2897 or COBRAProtein2517 or COBRAProtein19 or COBRAProtein1259 or COBRAProtein817

1172. glycerol-3-phosphate dehydrogenase (EC-1.1.5.3)
   sn-glycerol 3-phosphate + an electron-transfer quinone -> glycerone phosphate + an electron-transfer quinol  (unknownCompartment1)
   Genes: COBRAProtein2155

1173. triosephosphate isomerase (EC-5.3.1.1)
   D-glyceraldehyde 3-phosphate <-> glycerone phosphate  (unknownCompartment1)
   Genes: COBRAProtein968 or COBRAProtein1822 or COBRAProtein1920 or COBRAProtein1656 or COBRAProtein2129 or COBRAProtein212

1174. 12-oxophytodienoate reductase (EC-1.3.1.42)
   NADPH + H + 12-oxo-cis-10,15-phytodienoate -> NADP + 3-oxo-2-(cis-2-pentenyl)-cyclopentane-1-octanoate  (unknownCompartment1)
   Genes: COBRAProtein2527 or COBRAProtein2526 or COBRAProtein1354 or COBRAProtein3167 or COBRAProtein2528 or COBRAProtein641 or COBRAProtein642 or COBRAProtein998 or COBRAProtein2529

1175. 3-oxo-2-(2'-Z-pentenyl)cyclopentane-1-octanoate CoA ligase (EC-6.2.1)
   CoA + ATP + 3-oxo-2-(cis-2-pentenyl)-cyclopentane-1-octanoate -> diphosphate + AMP + 3-oxo-2-(cis-2-pentenyl)-cyclopentane-1-octanoyl-CoA  (unknownCompartment1)
   Genes: COBRAProtein2405 or COBRAProtein300 or COBRAProtein1209 or COBRAProtein2825 or COBRAProtein1626 or COBRAProtein3060 or COBRAProtein2937 or COBRAProtein2157 or COBRAProtein724 or COBRAProtein3002 or COBRAProtein908 or COBRAProtein3003 or COBRAProtein2406 or COBRAProtein1998 or COBRAProtein2407

1176. fatty-acyl coenzyme A oxidase (EC-1.3.3.6)
   oxygen + 3-oxo-2-(cis-2-pentenyl)-cyclopentane-1-octanoyl-CoA -> hydrogen peroxide + 3-oxo-2-(cis-2-pentenyl)-cyclopentane-1-(E-octa-2-enoyl)-CoA  (unknownCompartment1)
   Genes: COBRAProtein150 or COBRAProtein704

1177. OPC8-trans-2-enoyl-CoA hydratase (EC-4.2.1.17)
   H2O + 3-oxo-2-(cis-2-pentenyl)-cyclopentane-1-(E-octa-2-enoyl)-CoA -> 3-oxo-2-(cis-2-pentenyl)-cyclopentane-1-(3R-hydroxyoctanoyl)-CoA  (unknownCompartment1)
   Genes: COBRAProtein3185

1178. OPC8-3-hydroxyacyl-CoA dehydrogenase (EC-1.1.1.35)
   NAD + 3-oxo-2-(cis-2-pentenyl)-cyclopentane-1-(3R-hydroxyoctanoyl)-CoA -> H + NADH + 3-oxo-2-(cis-2-pentenyl)-cyclopentane-1-(3-oxooctanoyl)-CoA  (unknownCompartment1)
   Genes: COBRAProtein3185

1179. 3-oxo-2-(cis-2-pentenyl)-cyclopentane-1-(3-oxooctanoyl)-CoA transfer reaction
   3-oxo-2-(cis-2-pentenyl)-cyclopentane-1-(3-oxooctanoyl)-CoA (cpd_11520_c[c][L]) <-> 3-oxo-2-(cis-2-pentenyl)-cyclopentane-1-(3-oxooctanoyl)-CoA (cpd_11520_p[p][L])  (unknownCompartment1)

1180. 3-oxoacyl CoA thiolase (EC-2.3.1.16)
   CoA + 3-oxo-2-(cis-2-pentenyl)-cyclopentane-1-(3-oxooctanoyl)-CoA -> acetyl-CoA + 3-oxo-2-(cis-2-pentenyl)-cyclopentane-1-hexanoyl-CoA  (unknownCompartment1)
   Genes: COBRAProtein52 or COBRAProtein3051 or COBRAProtein53

1181. fatty-acyl coenzyme A oxidase (EC-1.3.3.6)
   oxygen + 3-oxo-2-(cis-2-pentenyl)-cyclopentane-1-hexanoyl-CoA -> hydrogen peroxide + 3-oxo-2-(cis-2-pentenyl)-cyclopentane-1-(E-hexa-2-enoyl)-CoA  (unknownCompartment1)
   Genes: COBRAProtein150 or COBRAProtein704

1182. OPC6-trans-2-enoyl-CoA hydratase (EC-4.2.1.17)
   H2O + 3-oxo-2-(cis-2-pentenyl)-cyclopentane-1-(E-hexa-2-enoyl)-CoA -> 3-oxo-2-(cis-2-pentenyl)-cyclopentane-1-(3R-hydroxyhexanoyl)-CoA  (unknownCompartment1)
   Genes: COBRAProtein3185

1183. OPC6-3-hydroxyacyl-CoA dehydrogenase (EC-1.1.1.35)
   NAD + 3-oxo-2-(cis-2-pentenyl)-cyclopentane-1-(3R-hydroxyhexanoyl)-CoA -> NADH + H + 3-oxo-2-(cis-2-pentenyl)-cyclopentane-1-(3-oxohexanoyl)-CoA  (unknownCompartment1)
   Genes: COBRAProtein3185

1184. 3-oxoacyl CoA thiolase (EC-2.3.1.16)
   CoA + 3-oxo-2-(cis-2-pentenyl)-cyclopentane-1-(3-oxohexanoyl)-CoA -> acetyl-CoA + 3-oxo-2-(cis-2-pentenyl)-cyclopentane-1-butanoyl-CoA  (unknownCompartment1)
   Genes: COBRAProtein52 or COBRAProtein3051 or COBRAProtein53

1185. fatty-acyl coenzyme A oxidase (EC-1.3.3.6)
   oxygen + 3-oxo-2-(cis-2-pentenyl)-cyclopentane-1-butanoyl-CoA -> hydrogen peroxide + 3-oxo-2-(cis-2-pentenyl)-cyclopentane-1-(E-buta-2-enoyl)-CoA  (unknownCompartment1)
   Genes: COBRAProtein150 or COBRAProtein704

1186. OPC4-trans-2-enoyl-CoA hydratase (EC-4.2.1.17)
   H2O + 3-oxo-2-(cis-2-pentenyl)-cyclopentane-1-(E-buta-2-enoyl)-CoA -> 3-oxo-2-(cis-2-pentenyl)-cyclopentane-1-(3R-hydroxybutanoyl)-CoA  (unknownCompartment1)
   Genes: COBRAProtein3185

1187. OPC4-3-hydroxyacyl-CoA dehydrogenase (EC-1.1.1.35)
   NAD + 3-oxo-2-(cis-2-pentenyl)-cyclopentane-1-(3R-hydroxybutanoyl)-CoA -> NADH + H + 3-oxo-2-(cis-2-pentenyl)-cyclopentane-1-(3-oxobutanoyl)-CoA  (unknownCompartment1)
   Genes: COBRAProtein3185

1188. 3-oxoacyl CoA thiolase (EC-2.3.1.16)
   CoA + 3-oxo-2-(cis-2-pentenyl)-cyclopentane-1-(3-oxobutanoyl)-CoA -> acetyl-CoA + ()-7-epi-jasmonoyl-CoA  (unknownCompartment1)
   Genes: COBRAProtein52 or COBRAProtein3051 or COBRAProtein53

1189. 7-iso-jasmonoyl-CoA transfer reaction
   ()-7-epi-jasmonoyl-CoA (cpd_11529_c[c][L]) <-> ()-7-epi-jasmonoyl-CoA (cpd_11529_p[p][L])  (unknownCompartment1)

1190. 3-oxo-2-(cis-2-pentenyl)-cyclopentane-1-(3R-hydroxyoctanoyl)-CoA transfer reaction
   3-oxo-2-(cis-2-pentenyl)-cyclopentane-1-(3R-hydroxyoctanoyl)-CoA (cpd_11519_c[c][L]) <-> 3-oxo-2-(cis-2-pentenyl)-cyclopentane-1-(3R-hydroxyoctanoyl)-CoA (cpd_11519_p[p][L])  (unknownCompartment1)

1191. ribose-5-phosphate isomerase (EC-5.3.1.6)
   D-ribose 5-phosphate <-> D-ribulose 5-phosphate  (unknownCompartment1)
   Genes: COBRAProtein2293 or COBRAProtein1051 or COBRAProtein2048 or COBRAProtein204 or COBRAProtein1252 or COBRAProtein2471 or COBRAProtein1251 or COBRAProtein1729 or COBRAProtein1053

1192. GDP kinase (EC-2.7.4.6)
   ATP + GDP -> ADP + GTP  (unknownCompartment1)
   Genes: COBRAProtein2853 or COBRAProtein85 or COBRAProtein84 or COBRAProtein2619 or COBRAProtein690 or COBRAProtein759 or COBRAProtein2403 or COBRAProtein526

1193. UDP-glucose:cyanidin 3-O-beta-D-glucosyltransferase (EC-2.4.1.115)
   UDP-alpha-D-glucose + cyanidin -> H + UDP + cyanidin-3-O-beta-D-glucoside  (unknownCompartment1)
   Genes: COBRAProtein1232 or COBRAProtein2878 or COBRAProtein2877 or COBRAProtein1501 or COBRAProtein1500 or COBRAProtein3318 or COBRAProtein2565 or COBRAProtein3197 or COBRAProtein1233 or COBRAProtein2612 or COBRAProtein1499 or COBRAProtein1392 or COBRAProtein1230 or COBRAProtein2546 or COBRAProtein1231 or COBRAProtein1503 or COBRAProtein1234 or COBRAProtein1379 or COBRAProtein1502 or COBRAProtein2593 or COBRAProtein1922 or COBRAProtein1864

1194. cyanidin-3-O-beta-D-glucoside transfer reaction
   cyanidin-3-O-beta-D-glucoside (cpd1f_766_c[c][L]) <-> cyanidin-3-O-beta-D-glucoside (cpd1f_766_x[x][L])  (unknownCompartment1)

1195. phosphatidylinositol 4-kinase (EC-2.7.1.67)
   ATP + a 1-phosphatidyl-1D-myo-inositol -> H + ADP + a 1-phosphatidyl-1D-myo-inositol 4-phosphate  (unknownCompartment1)
   Genes: COBRAProtein1058 or COBRAProtein1710 or COBRAProtein1243 or COBRAProtein551 or COBRAProtein2340 or COBRAProtein82 or COBRAProtein2654 or COBRAProtein2757 or COBRAProtein952 or COBRAProtein1908 or COBRAProtein2752 or COBRAProtein2069 or COBRAProtein3048 or COBRAProtein1570

1196. phosphatidylinositol-4-phosphate 3-kinase
   ATP + a 1-phosphatidyl-1D-myo-inositol 4-phosphate -> H + ADP + a 1-phosphatidyl-1D-myo-inositol 3,4-bisphosphate  (unknownCompartment1)

1197. phosphatidylinositol-3,4-bisphosphate 4-phosphatase (EC-3.1.3.66)
   H2O + a 1-phosphatidyl-1D-myo-inositol 3,4-bisphosphate -> phosphate + a 1-phosphatidyl-1D-myo-inositol 3-phosphate  (unknownCompartment1)
   Genes: COBRAProtein2961 or COBRAProtein2960 or COBRAProtein1107

1198. phosphatidylinositol-3-phosphate 5-kinase (EC-2.7.1.150)
   ATP + a 1-phosphatidyl-1D-myo-inositol 3-phosphate -> H + ADP + 1-phosphatidyl-1D-myo-inositol 3,5-bisphosphate  (unknownCompartment1)
   Genes: COBRAProtein2542 or COBRAProtein159 or COBRAProtein3315 or COBRAProtein1731 or COBRAProtein695 or COBRAProtein2045

1199. phosphatidylinositol-3,5-bisphosphate 3-phosphatase (EC-3.1.3.95)
   H2O + 1-phosphatidyl-1D-myo-inositol 3,5-bisphosphate -> phosphate + a 1-phosphatidyl-1D-myo-inositol 5-phosphate  (unknownCompartment1)
   Genes: COBRAProtein2161 or COBRAProtein1621

1200. 1-phosphatidylinositol-5-phosphate 4-kinase
   ATP + a 1-phosphatidyl-1D-myo-inositol 5-phosphate -> H + ADP + a 1-phosphatidyl-1D-myo-inositol 4,5-bisphosphate  (unknownCompartment1)

1201. PI(4,5)P2phosphoinositide 5-phosphatase (EC-3.1.3.36)
   H2O + a 1-phosphatidyl-1D-myo-inositol 4,5-bisphosphate -> phosphate + a 1-phosphatidyl-1D-myo-inositol 4-phosphate  (unknownCompartment1)
   Genes: COBRAProtein1676 or COBRAProtein2108 or COBRAProtein2170 or COBRAProtein519 or COBRAProtein3028 or COBRAProtein454 or COBRAProtein2018 or COBRAProtein2032 or COBRAProtein3227 or COBRAProtein1746 or COBRAProtein1179 or COBRAProtein1755 or COBRAProtein1609 or COBRAProtein2610

1202. phosphatidylinositol 4 phosphate 5 kinase (EC-2.7.1.68)
   ATP + a 1-phosphatidyl-1D-myo-inositol 4-phosphate -> H + ADP + a 1-phosphatidyl-1D-myo-inositol 4,5-bisphosphate  (unknownCompartment1)
   Genes: COBRAProtein2651 or COBRAProtein1153 or COBRAProtein647 or COBRAProtein2939 or COBRAProtein942 or COBRAProtein198 or COBRAProtein483 or COBRAProtein143 or COBRAProtein1152 or COBRAProtein27 or COBRAProtein2891 or COBRAProtein3337 or COBRAProtein809 or COBRAProtein2620 or COBRAProtein1330 or COBRAProtein484 or COBRAProtein966 or COBRAProtein527 or COBRAProtein3338 or COBRAProtein709

1203. phosphatidylinositol 4,5-bisphosphate lipase C (EC-3.1.4.11)
   H2O + a 1-phosphatidyl-1D-myo-inositol 4,5-bisphosphate -> H + a 1,2-diacyl-sn-glycerol + D-myo-inositol (1,4,5)-trisphosphate  (unknownCompartment1)
   Genes: COBRAProtein1921 or COBRAProtein970 or COBRAProtein2119 or COBRAProtein221 or COBRAProtein3258 or COBRAProtein1833 or COBRAProtein1667 or COBRAProtein223 or COBRAProtein2120 or COBRAProtein1666 or COBRAProtein222

1204. Ins(1,4,5)P3 5-phosphatase (EC-3.1.3.56)
   H2O + D-myo-inositol (1,4,5)-trisphosphate -> phosphate + D-myo-inositol (1,4)-bisphosphate  (unknownCompartment1)
   Genes: COBRAProtein519 or COBRAProtein2610 or COBRAProtein1592 or COBRAProtein2364 or COBRAProtein2988 or COBRAProtein1080 or COBRAProtein1551 or COBRAProtein2774 or COBRAProtein1550 or COBRAProtein139 or COBRAProtein1169 or COBRAProtein713 or COBRAProtein465

1205. inositol 1,4-bisphosphate 1-phosphatase (EC-3.1.3.57)
   H2O + D-myo-inositol (1,4)-bisphosphate -> phosphate + 1D-myo-inositol 4-monophosphate  (unknownCompartment1)
   Genes: COBRAProtein1066 or COBRAProtein845 or COBRAProtein1564

1206. inositol-phosphate phosphatase
   H2O + 1D-myo-inositol 4-monophosphate -> phosphate + myo-inositol  (unknownCompartment1)
   Genes: COBRAProtein2426 or COBRAProtein1912 or COBRAProtein1236 or COBRAProtein2842 or COBRAProtein3401 or COBRAProtein2873 or COBRAProtein2086 or COBRAProtein2621

1207. PI(3,5)P25'phosphatase (EC-3.1.3)
   H2O + 1-phosphatidyl-1D-myo-inositol 3,5-bisphosphate -> phosphate + a 1-phosphatidyl-1D-myo-inositol 3-phosphate  (unknownCompartment1)
   Genes: COBRAProtein1348 or COBRAProtein2550 or COBRAProtein3163 or COBRAProtein2533 or COBRAProtein160 or COBRAProtein3309 or COBRAProtein2534 or COBRAProtein692 or COBRAProtein519 or COBRAProtein2610

1208. inorganic pyrophosphatase (EC-3.6.1.1)
   H2O + diphosphate -> H + 2 phosphate  (unknownCompartment1)
   Genes: COBRAProtein1025 or COBRAProtein2803 or COBRAProtein3212 or COBRAProtein789 or COBRAProtein2519 or COBRAProtein1602 or COBRAProtein559 or COBRAProtein1274 or COBRAProtein1495 or COBRAProtein2814 or COBRAProtein2177 or COBRAProtein2288 or COBRAProtein658 or COBRAProtein292 or COBRAProtein286 or COBRAProtein1868 or COBRAProtein3215 or COBRAProtein2660 or COBRAProtein992 or COBRAProtein2362 or COBRAProtein251 or COBRAProtein2028 or COBRAProtein1800 or COBRAProtein378 or COBRAProtein2451 or COBRAProtein54 or COBRAProtein1293 or COBRAProtein3156 or COBRAProtein1526 or COBRAProtein1023 or COBRAProtein1786

1209. 2-(3'-methylthio)propylmalate isomerase (EC-4.2.1.170)
   2-(3-methylthio)propylmalate -> 3-(3-methylthio)propylmalate  (unknownCompartment1)
   Genes: COBRAProtein1765 and COBRAProtein2004

1210. 2-(-methylthio)alkylmalate dehydratase
   H2O + 2-(2-methylthio)propylmaleate <-> 3-(3-methylthio)propylmalate  (unknownCompartment1)
   Genes: COBRAProtein1765 and COBRAProtein2004

1211. ammonia-dependent carbamoyl-phosphate synthase (EC-6.3.4.16)
   2 ATP + ammonium + hydrogencarbonate -> 2 H + 2 ADP + phosphate + carbamoyl phosphate  (unknownCompartment1)
   Genes: COBRAProtein2413 or COBRAProtein148 or COBRAProtein1975 or COBRAProtein1799 or COBRAProtein707

1212. Cadmium-transporting ATPase (EC-3.6.3.46)
   H2O + ATP + Cd2 -> H + ADP + phosphate + Cd2  (unknownCompartment1)
   Genes: COBRAProtein1536 or COBRAProtein875 or COBRAProtein3114 or COBRAProtein844 or COBRAProtein2201 or COBRAProtein417 or COBRAProtein3329 or COBRAProtein1089 or COBRAProtein2142 or COBRAProtein2822 or COBRAProtein2402 or COBRAProtein1665 or COBRAProtein50 or COBRAProtein1467 or COBRAProtein3295 or COBRAProtein563 or COBRAProtein2718 or COBRAProtein463 or COBRAProtein2579

1213. Cd2 transfer reaction
   Cd2 (cd2_c[c][L]) <-> Cd2 (cd2_er[er][L])  (unknownCompartment1)

1214. ATP pyrophosphatase (EC-3.6.1.8)
   H2O + ATP -> H + diphosphate + AMP  (unknownCompartment1)
   Genes: COBRAProtein1347 or COBRAProtein184 or COBRAProtein3171 or COBRAProtein375 or COBRAProtein3193 or COBRAProtein1759 or COBRAProtein2016 or COBRAProtein2908 or COBRAProtein1262 or COBRAProtein2626 or COBRAProtein3169 or COBRAProtein788 or COBRAProtein1362 or COBRAProtein55

1215. ADP-ribose pyrophosphatase (EC-3.6.1.53)
   H2O + ADP-D-ribose -> 2 H + AMP + D-ribofuranose 5-phosphate  (unknownCompartment1)
   Genes: COBRAProtein2872 or COBRAProtein2717 or COBRAProtein1078 or COBRAProtein125 or COBRAProtein727 or COBRAProtein1228 or COBRAProtein332 or COBRAProtein886 or COBRAProtein1737 or COBRAProtein149 or COBRAProtein2815 or COBRAProtein3080 or COBRAProtein3172 or COBRAProtein2399 or COBRAProtein2899 or COBRAProtein1400 or COBRAProtein705 or COBRAProtein2368 or COBRAProtein2816 or COBRAProtein2777 or COBRAProtein2040

1216. GTP transfer reaction
   GTP (gtp_c[c][L]) <-> GTP (gtp_g[g][L])  (unknownCompartment1)

1217. Cu transfer reaction
   Cu (cu_c[c][L]) <-> Cu (cu_g[g][L])  (unknownCompartment1)

1218. 1,4-alpha-D-glucan glucanohydrolase (EC-3.2.1)
   H2O + a long-linear alpha-D-glucan -> a linear malto-oligosaccharide  (unknownCompartment1)
   Genes: COBRAProtein2595 or COBRAProtein2026 or COBRAProtein515 or COBRAProtein3045 or COBRAProtein432

1219. beta-amylase (EC-3.2.1.2)
   H2O + a linear malto-oligosaccharide -> H + maltose  (unknownCompartment1)
   Genes: COBRAProtein710 or COBRAProtein142

1220. maltose proton symport
   H (proton_c[c][L]) + maltose (maltose_c[c][L]) <-> H (proton_m[m][L]) + maltose (maltose_m[m][L])  (unknownCompartment1)
   Genes: COBRAProtein3314 or COBRAProtein2541

1221. guanine transfer reaction
   guanine (guanine_c[c][L]) <-> guanine (guanine_g[g][L])  (unknownCompartment1)

1222. guanosine phosphorylase
   phosphate + guanosine <-> alpha-D-ribose-1-phosphate + guanine  (unknownCompartment1)
   Genes: COBRAProtein238 or COBRAProtein2782 or COBRAProtein1302 or COBRAProtein1202 or COBRAProtein747 or COBRAProtein2373 or COBRAProtein407 or COBRAProtein549 or COBRAProtein2948 or COBRAProtein1826 or COBRAProtein103 or COBRAProtein744 or COBRAProtein2952 or COBRAProtein239 or COBRAProtein108 or COBRAProtein2321 or COBRAProtein2888 or COBRAProtein216 or COBRAProtein1857 or COBRAProtein2652 or COBRAProtein437 or COBRAProtein1856 or COBRAProtein1245

1223. purine-nucleoside phosphorylase
   phosphate + inosine <-> hypoxanthine + alpha-D-ribose-1-phosphate  (unknownCompartment1)
   Genes: COBRAProtein238 or COBRAProtein2782 or COBRAProtein1302 or COBRAProtein1202 or COBRAProtein747 or COBRAProtein2373 or COBRAProtein407 or COBRAProtein549 or COBRAProtein2948 or COBRAProtein1826 or COBRAProtein103 or COBRAProtein744 or COBRAProtein2952 or COBRAProtein239 or COBRAProtein108 or COBRAProtein2321 or COBRAProtein2888 or COBRAProtein216 or COBRAProtein1857 or COBRAProtein2652 or COBRAProtein437 or COBRAProtein1856 or COBRAProtein1245

1224. hypoxanthine transfer reaction
   hypoxanthine (hypoxanthine_c[c][L]) <-> hypoxanthine (hypoxanthine_g[g][L])  (unknownCompartment1)

1225. ADP-sugar diphosphatase
   H2O + ADP-D-ribose <-> 2 H + AMP + alpha-D-ribose-1-phosphate  (unknownCompartment1)
   Genes: COBRAProtein1831 or COBRAProtein219 or COBRAProtein737

1226. 2-(3'-methylthio)propylmalate isomerase (EC-4.2.1.170)
   2-(3-methylthio)propylmalate -> 3-(3-methylthio)propylmalate  (unknownCompartment1)
   Genes: COBRAProtein1765 and COBRAProtein2004

1227. catalase (EC-1.11.1.6,EC-1.11.1.21)
   2 hydrogen peroxide -> oxygen + 2 H2O  (unknownCompartment1)
   Genes: COBRAProtein426 or COBRAProtein1212 or COBRAProtein1106

1228. benzaldehyde dehydrogenase (NAD)
   H2O + NAD + benzaldehyde -> NADH + 2 H + benzoate  (unknownCompartment1)
   Genes: COBRAProtein1072 or COBRAProtein2073 or COBRAProtein1704 or COBRAProtein232 or COBRAProtein572 or COBRAProtein2394 or COBRAProtein361 or COBRAProtein1157 or COBRAProtein162 or COBRAProtein2805 or COBRAProtein689 or COBRAProtein478 or COBRAProtein3181 or COBRAProtein1490 or COBRAProtein3180

1229. 3.1.3 -- Phosphoric monoester hydrolases
   H2O + NADPH -> NADH + phosphate  (unknownCompartment1)

1230. 2-(5'-methylthio)pentylmalate isomerase (EC-4.2.1.170)
   2-(5-methylthio)pentylmalate -> 3-(5-methylthio)pentylmalate  (unknownCompartment1)
   Genes: COBRAProtein1765 and COBRAProtein2004

1231. 2-(4'-methylthio)butylmalate isomerase (EC-4.2.1.170)
   2-(4-methylthio)butylmalate -> 3-(4-methylthio)butylmalate  (unknownCompartment1)
   Genes: COBRAProtein1765 and COBRAProtein2004

1232. chlorophyllide-a monooxygenase
   oxygen + H + NADPH + chlorophyllide a -> H2O + NADP + 71-hydroxychlorophyllide a  (unknownCompartment1)
   Genes: COBRAProtein481 or COBRAProtein1155

1233. 71-hydroxychlorophyllide a monooxygenase
   oxygen + H + NADPH + 71-hydroxychlorophyllide a -> 2 H2O + NADP + chlorophyllide b  (unknownCompartment1)
   Genes: COBRAProtein1613 or COBRAProtein481 or COBRAProtein1155

1234. NAD pyrophosphatase (EC-3.6.1.22)
   H2O + NAD -> 2 H + AMP + beta-nicotinamide D-ribonucleotide  (unknownCompartment1)
   Genes: COBRAProtein859 or COBRAProtein2223 or COBRAProtein857 or COBRAProtein856 or COBRAProtein2969 or COBRAProtein858 or COBRAProtein886 or COBRAProtein1737 or COBRAProtein2062 or COBRAProtein149 or COBRAProtein2717 or COBRAProtein1713 or COBRAProtein1078 or COBRAProtein2777 or COBRAProtein2872 or COBRAProtein2368 or COBRAProtein125 or COBRAProtein3080 or COBRAProtein3172 or COBRAProtein727 or COBRAProtein705 or COBRAProtein332 or COBRAProtein1228 or COBRAProtein2040 or COBRAProtein1714 or COBRAProtein1365 or COBRAProtein3175

1235. NMN adenylyltransferase (EC-2.7.7.1)
   H + ATP + beta-nicotinamide D-ribonucleotide <-> NAD + diphosphate  (unknownCompartment1)
   Genes: COBRAProtein1032 or COBRAProtein2456 or COBRAProtein3368

1236. propane-1,3-diamine transfer reaction
   propane-1,3-diamine (cpd_313_c[c][L]) <-> propane-1,3-diamine (cpd_313_m[m][L])  (unknownCompartment1)

1237. carboxynorspermidine dehydrogenase (EC-1.5.1.43)
   H2O + NADP + carboxynorspermidine <-> H + NADPH + L-aspartate-semialdehyde + propane-1,3-diamine  (unknownCompartment1)
   Genes: COBRAProtein1837

1238. L-aspartate-semialdehyde transfer reaction
   L-aspartate-semialdehyde (l_aspartate_semialdehyde_er[er][L]) <-> L-aspartate-semialdehyde (l_aspartate_semialdehyde_m[m][L])  (unknownCompartment1)

1239. NADH kinase (EC-2.7.1.86)
   NADH + ATP -> H + ADP + NADPH  (unknownCompartment1)
   Genes: COBRAProtein229 or COBRAProtein1840 or COBRAProtein3399 or COBRAProtein2249 or COBRAProtein3400

1240. L-galactono-1,4-lactone dehydrogenase (EC-1.3.2.3)
   2 an oxidized c-type cytochrome + L-galactono-1,4-lactone -> 3 H + 2 a reduced c-type cytochrome + L-ascorbate  (unknownCompartment1)
   Genes: COBRAProtein1256 or COBRAProtein2895

1241. ascorbate oxidase (EC-1.10.3.3)
   4 H + oxygen + 4 L-ascorbate -> 2 H2O + 4 monodehydroascorbate radical  (unknownCompartment1)
   Genes: COBRAProtein1629 or COBRAProtein733 or COBRAProtein836 or COBRAProtein1208 or COBRAProtein2709 or COBRAProtein1506 or COBRAProtein115 or COBRAProtein436 or COBRAProtein1628 or COBRAProtein1 or COBRAProtein2 or COBRAProtein1947 or COBRAProtein393 or COBRAProtein2277 or COBRAProtein2432 or COBRAProtein1507 or COBRAProtein828 or COBRAProtein2726 or COBRAProtein430 or COBRAProtein202 or COBRAProtein829 or COBRAProtein2850 or COBRAProtein1546 or COBRAProtein2100 or COBRAProtein3395 or COBRAProtein1085 or COBRAProtein3394 or COBRAProtein3393

1242. monodehydroascorbate reductase (NADPH) (EC-1.6.5)
   NADPH + 2 monodehydroascorbate radical -> H + NADP + 2 L-ascorbate  (unknownCompartment1)
   Genes: COBRAProtein1321

1243. L-ascorbate peroxidase (EC-1.11.1.11)
   H + hydrogen peroxide + L-ascorbate -> 2 H2O + L-dehydro-ascorbate  (unknownCompartment1)
   Genes: COBRAProtein1923 or COBRAProtein1456 or COBRAProtein1115 or COBRAProtein1296 or COBRAProtein1156 or COBRAProtein1343 or COBRAProtein1138 or COBRAProtein2929 or COBRAProtein1813 or COBRAProtein971 or COBRAProtein479

1244. L-ascorbate peroxidase peroxidase
   2 H + hydrogen peroxide + 2 L-ascorbate -> 2 H2O + 2 monodehydroascorbate radical  (unknownCompartment1)
   Genes: COBRAProtein1923 or COBRAProtein1456 or COBRAProtein1296 or COBRAProtein971 or COBRAProtein1156 or COBRAProtein1343 or COBRAProtein1138 or COBRAProtein2929 or COBRAProtein1813 or COBRAProtein1115 or COBRAProtein479

1245. NADH-monodehydroascorbate reductase (EC-1.6.5.4)
   NADH + 2 monodehydroascorbate radical -> NAD + H + 2 L-ascorbate  (unknownCompartment1)
   Genes: COBRAProtein1197 or COBRAProtein1781 or COBRAProtein442 or COBRAProtein1492 or COBRAProtein99 or COBRAProtein3292 or COBRAProtein363 or COBRAProtein1321 or COBRAProtein2498 or COBRAProtein3348 or COBRAProtein2980 or COBRAProtein3264 or COBRAProtein309 or COBRAProtein3030 or COBRAProtein1334 or COBRAProtein2199 or COBRAProtein1317 or COBRAProtein843 or COBRAProtein1204 or COBRAProtein3297